One subsystem of AGORA 1.03 Clostridium difficile R20291, a genome-scale metabolic model of Clostridium difficile R20291: 4 reactions and 4 genes.

- Dimethylallyl diphosphate + Isopentenyl diphosphate => Geranyl diphosphate + Diphosphate in the cytosol. Dimethylallyltranstransferase (EC 2.5.1.1), encoded by 645463.20.peg.1119 and 645463.20.peg.1119 and 645463.20.peg.1119 and 645463.20.peg.1119.
- Geranyl diphosphate + Isopentenyl diphosphate => Farnesyl diphosphate + Diphosphate in the cytosol. Geranyltranstransferase (EC 2.5.1.10), encoded by 645463.20.peg.1119 and 645463.20.peg.1119 and 645463.20.peg.1119 and 645463.20.peg.1119.
- Farnesyl diphosphate + Isopentenyl diphosphate => 2-trans,6-trans,10-trans-geranylgeranyl diphosphate(3-) + Diphosphate in the cytosol. Farnesyltranstransferase (EC 2.5.1.29), encoded by 645463.20.peg.3374 or 645463.20.peg.1119 or 645463.20.peg.1119.
- Farnesyl diphosphate + Isopentenyl diphosphate => Diphosphate + trans,trans,cis-Geranylgeranyl diphosphate in the cytosol. Farnesyltranstransferase (Trans, Trans, Cis-Geranylgeranyl Diphosphate-Generating) (EC 2.5.1.-), encoded by 645463.20.peg.2213 or 645463.20.peg.2845.

Genes: 645463.20.peg.1119, 645463.20.peg.3374, 645463.20.peg.2213, 645463.20.peg.2845

Subsystem: Cholesterol metabolism